AGORA2 Staphylococcus aureus subsp aureus H19: Unassigned
Organism: Staphylococcus aureus subsp aureus H19
5 reactions and 4 genes.

1. Propanoate:CoA ligase (AMP-forming) irreversible
   ATP + H+ + Propionate → Propinol adenylate + Diphosphate  (cytosol)
   Genes: SAUG_RS16915

2. Propinol Adenylate:Coa Ligase (AMP-Forming) Ec:6.2.1.17 Ec:6.2.1.1
   Propinol adenylate + CoA ⇌ AMP + H+ + Propanoyl-CoA  (cytosol)
   Genes: SAUG_RS16915

3. ATP:(R)-Glycerate 3-Phosphotransferase Ec:2.7.1.31
   ATP + D-glycerate → 3-Phospho-D-glycerate + ADP + H+  (cytosol)
   Genes: SAUG_RS07150 or SAUG_RS12155

4. Isocitrate:NADP+ Oxidoreductase (Decarboxylating) Ec:1.1.1.42
   Isocitrate + NADP+ ⇌ oxalatosuccinate(3-) + H+ + NADPH  (cytosol)
   Genes: SAUG_RS16635

5. Oxalosuccinate:NADP+ Oxidoreductase (Decarboxylating) Ec:1.1.1.42
   oxalatosuccinate(3-) + H+ → 2-Oxoglutarate + CO2  (cytosol)
   Genes: SAUG_RS16635